AGORA2 Salmonella enterica subsp enterica serovar Agona str 62 H 72: Glyoxylate and dicarboxylate metabolism
Organism: Salmonella enterica subsp enterica serovar Agona str 62 H 72
13 reactions and 37 genes.

1. 2-Hydroxy-3-oxoadipate glyoxylate-lyase (carboxylating) (2H3OGL)
   2-Hydroxy-3-oxoadipate + CO2 <=> 2-Oxoglutarate + glyoxylate + H+  (cytosol)
   Genes: SA62_RS13540

2. glyoxalate carboligase (GLXCL), EC 4.1.1.47
   2 glyoxylate + H+ => 2-Hydroxy-3-oxopropanoate + CO2  (cytosol)
   Genes: WP_001096868.1 or SA62_RS17725
   MetaNetX MNXR2736

3. hydroxypyruvate isomerase (HPYRI), EC 5.3.1.22
   3-hydroxypyruvate <=> 2-Hydroxy-3-oxopropanoate  (cytosol)
   Genes: SA62_RS26225 or SA62_RS17720 or WP_000943594.1
   MetaNetX MNXR3014

4. tartronate semialdehyde reductase irreversible (TRSAR)
   2-Hydroxy-3-oxopropanoate + H+ + NADH => D-glycerate + NAD+  (cytosol)
   Genes: (SA62_RS17715 or WP_000765815.1 or WP_000178106.1 or SA62_RS07890) or (SA62_RS07890 or SA62_RS17715 or WP_000765815.1 or WP_000178106.1)

5. Glycerate Kinase (GLYCK2), EC 2.7.1.165, 2.7.1.31
   ATP + D-glycerate => D-Glycerate 2-phosphate + ADP + H+  (cytosol)
   Genes: SA62_RS10130 or SA62_RS15430
   KEGG R08572; MetaNetX MNXR100329

6. tartronate semialdehyde reductase, NADP (TRSARry), EC 1.1.1.60
   2-Hydroxy-3-oxopropanoate + H+ + NADPH <=> D-glycerate + NADP+  (cytosol)
   Genes: (SA62_RS17715 or WP_000765815.1 or WP_000178106.1 or SA62_RS07890) or (WP_000178106.1 or WP_000765815.1 or SA62_RS17715 or SA62_RS07890)
   MetaNetX MNXR6034

7. Glyoxylate Oxidase (GLXO1)
   glyoxylate + H2O + NAD+ => 2 H+ + NADH + oxalate(2-)  (cytosol)
   Genes: WP_000985847.1 or WP_001075642.1 or WP_000153505.1 or WP_001097674.1 or SA62_RS09545 or WP_000183988.1
   MetaNetX MNXR100304

8. Glyoxylate synthase, reversible (GLXS), EC 2.3.3.9
   CoA + H+ + L-malate <=> Acetyl-CoA + glyoxylate + H2O  (cytosol)
   Genes: 1265666.3.113_44.peg
   MetaNetX MNXR3388

9. formamidase (FORAMD), EC 3.5.1.49
   Formamide + H2O => Formate + Ammonium  (cytosol)

10. Formate Dehydrogenase (FDH), EC 1.2.1.2
   Formate + NAD+ => CO2 + NADH  (cytosol)
   Genes: SA62_RS24950 or (SA62_RS24940 or SA62_RS24935) or SA62_RS24945 or (SA62_RS21865 or SA62_RS06130) or SA62_RS21855 or SA62_RS21860 or SA62_RS21870
   Rhea 15988; KEGG R00519; MetaNetX MNXR99475

11. lacaldehyde reductase (S-propane-1,2-diol forming) (LCARS), EC 1.1.1.77
   H+ + (S)-lactaldehyde + NADH <=> (S)-propane-1,2-diol + NAD+  (cytosol)
   Genes: (SA62_RS08800 or WP_000013562.1 or WP_000009261.1) or (WP_000009261.1 or WP_000013562.1 or SA62_RS08800)
   Rhea 15936; KEGG R02258; MetaNetX MNXR95714

12. Phosphoglycolate Phosphatase (PGLYCP), EC 3.1.3.18
   2-phosphonatoglycolate(3-) + H2O => glycolate + phosphate  (cytosol)
   Genes: SA62_RS26935 or WP_000359652.1
   MetaNetX MNXR4193

13. L(+)-tartrate dehydratase (TARTD), EC 4.2.1.32
   L-tartrate => H2O + Oxaloacetate  (cytosol)
   Genes: SA62_RS26330 or (SA62_RS26335 or SA62_RS28430 or SA62_RS27980)
   MetaNetX MNXR8544

Genes: SA62_RS13540, SA62_RS24950, SA62_RS24940, SA62_RS24935, SA62_RS24945, SA62_RS21865, SA62_RS06130, SA62_RS21855, SA62_RS21860, SA62_RS21870, WP_001096868.1, SA62_RS17725, WP_000985847.1, WP_001075642.1, WP_000153505.1, WP_001097674.1, SA62_RS09545, WP_000183988.1, 1265666.3.113_44.peg, SA62_RS10130, SA62_RS15430, SA62_RS26225, SA62_RS17720, WP_000943594.1, SA62_RS08800, WP_000013562.1, WP_000009261.1, SA62_RS26935, WP_000359652.1, SA62_RS26330, SA62_RS26335, SA62_RS28430, SA62_RS27980, SA62_RS17715, WP_000765815.1, WP_000178106.1, SA62_RS07890